Pentose and glucuronate interconversions - Haemophilus influenzae PittGG (nontypeable)
KEGG pathway hiq00040
Organism: Haemophilus influenzae PittGG (nontypeable) (Prokaryotes > Bacteria > other Gammaproteobacteria > Haemophilus)
Derived from the reference map by orthology, which does not show that the pathway is active here.
Only part of this genome's gene assignments is listed here.
Class: Metabolism > Carbohydrate metabolism

[Reactions]
D-Xylulose <=> D-Xylulose 5-phosphate. ATP + D-Xylulose <=> ADP + D-Xylulose 5-phosphate (R01639, EC 2.7.1.17). Catalysed by xylulokinase: CGSHiGG_09220.
D-Glucose 1-phosphate => UDP-glucose. UTP + D-Glucose 1-phosphate <=> Diphosphate + UDP-glucose (R00289, EC 2.7.7.9). Catalysed by UTP--glucose-1-phosphate uridylyltransferase: CGSHiGG_07555.
D-Glucuronate <=> D-Fructuronate (R01482, EC 5.3.1.12). Catalysed by glucuronate isomerase: CGSHiGG_02740.
D-Mannonate <=> 2-Dehydro-3-deoxy-D-gluconate. D-Mannonate <=> 2-Dehydro-3-deoxy-D-gluconate + H2O (R05606, EC 4.2.1.8). Catalysed by mannonate dehydratase: CGSHiGG_02775.
D-Galacturonate <=> D-Tagaturonate (R01983, EC 5.3.1.12). Catalysed by glucuronate isomerase: CGSHiGG_02740.
3-Dehydro-L-gulonate <=> (4R,5S)-4,5,6-Trihydroxy-2,3-dioxohexanoate. 3-Dehydro-L-gulonate + NAD+ <=> (4R,5S)-4,5,6-Trihydroxy-2,3-dioxohexanoate + NADH + H+ (R02637, EC 1.1.1.130). Catalysed by 3-dehydro-L-gulonate 2-dehydrogenase: CGSHiGG_08775.
3-Dehydro-L-gulonate <=> (4R,5S)-4,5,6-Trihydroxy-2,3-dioxohexanoate. 3-Dehydro-L-gulonate + NADP+ <=> (4R,5S)-4,5,6-Trihydroxy-2,3-dioxohexanoate + NADPH + H+ (R02639, EC 1.1.1.130). Catalysed by 3-dehydro-L-gulonate 2-dehydrogenase: CGSHiGG_08775.
3-Dehydro-L-gulonate => 3-Dehydro-L-gulonate 6-phosphate. 3-Dehydro-L-gulonate + ATP <=> 3-Dehydro-L-gulonate 6-phosphate + ADP (R07127, EC 2.7.1.53). Catalysed by L-xylulokinase: CGSHiGG_08755.
3-Dehydro-L-gulonate 6-phosphate => L-Xylulose 5-phosphate. 3-Dehydro-L-gulonate 6-phosphate + H+ <=> L-Xylulose 5-phosphate + CO2 (R07125, EC 4.1.1.85). Catalysed by 3-dehydro-L-gulonate-6-phosphate decarboxylase: CGSHiGG_08735.
L-Xylulose <=> L-Xylulose 5-phosphate. ATP + L-Xylulose <=> ADP + L-Xylulose 5-phosphate (R01901, EC 2.7.1.53). Catalysed by L-xylulokinase: CGSHiGG_08755.
D-Xylose <=> D-Xylulose (R01432, EC 5.3.1.5). Catalysed by xylose isomerase: CGSHiGG_09215.
D-Ribulose 5-phosphate <=> D-Xylulose 5-phosphate (R01529, EC 5.1.3.1). Catalysed by ribulose-phosphate 3-epimerase: CGSHiGG_06105.
D-Arabinose <=> D-Ribulose (R01577, EC 5.3.1.3). Catalysed by L-fucose/D-arabinose isomerase: CGSHiGG_07020.
D-Ribulose 1-phosphate <=> Glycerone phosphate + Glycolaldehyde (R12696, EC 4.1.2.17). Catalysed by L-fuculose-phosphate aldolase: CGSHiGG_07000.
L-Ribulose 5-phosphate <=> L-Xylulose 5-phosphate (R03244, EC 5.1.3.22). Catalysed by L-ribulose-5-phosphate 3-epimerase: CGSHiGG_08750.
